Vancomycin resistance - Corynebacterium pseudotuberculosis 316
KEGG pathway cpg01502
Organism: Corynebacterium pseudotuberculosis 316 (Prokaryotes > Bacteria > Actinomycetota > Corynebacterium)
Genes are placed on KEGG's reference pathway by orthology. The organism may not use every step.
Class: Human Diseases > Drug resistance: antimicrobial

Vancomycin (VCM) is a glycopeptide antibiotic agent that inhibits the synthesis of peptidolgycan in the production of bacterial cell walls. It is active in most Gram-positive bacteria and acts by binding to the D-Ala-D-Ala C-terminus of pentapeptide, thus blocking the addition of subunits to the peptidoglycan backbone. The resistance to VCM was first described among enterococci in the late 1980s in Europe. Subsequently, vancomycin-resistant enteococci (VRE) have been observed in many countries. The genes encoding resistance are carried on plasmids that can tranfer themselves from cell to cell and on tranponsons that can jump from plamids to the chromosome. Up to now, at least six resistance operon types are characterized, namely VanA, VanB, VanC, VanD, VanE and VanG. The VanA and VanB operons are detected on plasmids or in the chromosome, whereas the rest are found in the chromosome. In addition, Streptomyces, which is non-pathogenic, non-glycopeptide-producing actinomycete, also shows high-level resistance to VCM. In Streptomyces, novel genes (vanK and vanJ) are characterized with no counterparts found in the resistance clusters of pathogenic bacteria. The expression of vancomycin resistance pathway is induced by the VanS-VanR two component system, and D-Ala-D-Lac or D-Ala-D-Ser dipsipeptides are formed in place of D-Ala-D-Ala dipeptide. Thus, VCM cannot bind to pentadepsipeptide[D-Lac] or pentadepsipeptide[D-Ser]. The D-Ala-D-Lac variation shows high levels of resistance to VCM, especially in VanA type, wheras the D-Ala-D-Ser variation shows low levels of resistance. The modified pepidoglycan can interact with cross-linking enzymes (PBPs), thus cell wall is successfully formed.

Genes
* CP316_04740: D-alanine--D-alanine ligase [K01921; EC 6.3.2.4]
* CP316_02220: alanine racemase [K01775; EC 5.1.1.1]
* murF (CP316_07210): UDP-N-acetylmuramoyl-tripeptide--D-alanyl-D-alanine ligase [K01929; EC 6.3.2.10]
* CP316_07205: phospho-N-acetylmuramoyl-pentapeptide-transferase [K01000; EC 2.7.8.13]
* murG (CP316_07190): undecaprenyldiphospho-muramoylpentapeptide beta-N-acetylglucosaminyltransferase [K02563; EC 2.4.1.227]
